Cell Envelope Biosynthesis in Escherichia coli str. K-12 substr. MG1655
Subsystem of iJO1366 (opencobra/m_model_collection), a genome-scale metabolic model of Escherichia coli str. K-12 substr. MG1655. It holds 134 reactions and 53 genes.
The model file names no subsystems; reactions are grouped by the subsystem or pathway that their identifiers have in BiGG, VMH, KEGG or MetaCyc, so a group may be only a fragment of its pathway.

1. 3-oxoacyl-[acyl-carrier-protein] reductase (n-C4:0) (3OAR40), EC 1.1.1.100
   Acetoacetyl-ACP + Nicotinamide adenine dinucleotide phosphate - reduced + H+ <-> (3R)-3-Hydroxyacyl-[acyl-carrier protein] + Nicotinamide adenine dinucleotide phosphate  (cytoplasm)
   Genes: fabG

2. 3-hydroxyacyl-[acyl-carrier-protein] dehydratase (n-C4:0) (3HAD40), EC 4.2.1.58
   (3R)-3-Hydroxyacyl-[acyl-carrier protein] -> H2O + But-2-enoyl-[acyl-carrier protein]  (cytoplasm)
   Genes: fabA or fabZ

3. enoyl-[acyl-carrier-protein] reductase (NADH) (n-C4:0) (EAR40x), EC 2.3.1.-
   H+ + But-2-enoyl-[acyl-carrier protein] + Nicotinamide adenine dinucleotide - reduced -> Butyryl-ACP (n-C4:0ACP) + Nicotinamide adenine dinucleotide  (cytoplasm)
   Genes: fabI

4. 3-oxoacyl-[acyl-carrier-protein] synthase (n-C6:0) (3OAS60), EC 2.3.1.86
   Butyryl-ACP (n-C4:0ACP) + H+ + Malonyl-[acyl-carrier protein] -> acyl carrier protein + CO2 + 3-Oxohexanoyl-[acyl-carrier protein]  (cytoplasm)
   Genes: fabF or fabB

5. 3-oxoacyl-[acyl-carrier-protein] reductase (n-C6:0) (3OAR60), EC 1.1.1.100, 2.3.1.-, 2.3.1.85
   3-Oxohexanoyl-[acyl-carrier protein] + Nicotinamide adenine dinucleotide phosphate - reduced + H+ <-> Nicotinamide adenine dinucleotide phosphate + (R)-3-Hydroxyhexanoyl-[acyl-carrier protein]  (cytoplasm)
   Genes: fabG

6. 3-hydroxyacyl-[acyl-carrier-protein] dehydratase (n-C6:0) (3HAD60), EC 2.3.1.-, 2.3.1.85, 2.3.1.86
   (R)-3-Hydroxyhexanoyl-[acyl-carrier protein] -> H2O + trans-Hex-2-enoyl-[acyl-carrier protein]  (cytoplasm)
   Genes: fabA or fabZ

7. enoyl-[acyl-carrier-protein] reductase (NADH) (n-C6:0) (EAR60x), EC 2.3.1.-
   H+ + Nicotinamide adenine dinucleotide - reduced + trans-Hex-2-enoyl-[acyl-carrier protein] -> Hexanoyl-ACP (n-C6:0ACP) + Nicotinamide adenine dinucleotide  (cytoplasm)
   Genes: fabI

8. 3-oxoacyl-[acyl-carrier-protein] synthase (n-C8:0) (3OAS80), EC 2.3.1.86
   Hexanoyl-ACP (n-C6:0ACP) + H+ + Malonyl-[acyl-carrier protein] -> acyl carrier protein + 3-Oxooctanoyl-[acyl-carrier protein] + CO2  (cytoplasm)
   Genes: fabB or fabF

9. 3-oxoacyl-[acyl-carrier-protein] reductase (n-C8:0) (3OAR80), EC 1.1.1.100, 2.3.1.-, 2.3.1.85
   3-Oxooctanoyl-[acyl-carrier protein] + H+ + Nicotinamide adenine dinucleotide phosphate - reduced <-> (R)-3-Hydroxyoctanoyl-[acyl-carrier protein] + Nicotinamide adenine dinucleotide phosphate  (cytoplasm)
   Genes: fabG

10. 3-hydroxyacyl-[acyl-carrier-protein] dehydratase (n-C8:0) (3HAD80), EC 2.3.1.-, 2.3.1.85, 2.3.1.86
   (R)-3-Hydroxyoctanoyl-[acyl-carrier protein] -> H2O + trans-Oct-2-enoyl-[acyl-carrier protein]  (cytoplasm)
   Genes: fabA or fabZ

11. enoyl-[acyl-carrier-protein] reductase (NADH) (n-C8:0) (EAR80x), EC 2.3.1.-
   trans-Oct-2-enoyl-[acyl-carrier protein] + H+ + Nicotinamide adenine dinucleotide - reduced -> Nicotinamide adenine dinucleotide + Octanoyl-ACP (n-C8:0ACP)  (cytoplasm)
   Genes: fabI

12. 3-oxoacyl-[acyl-carrier-protein] synthase (n-C10:0) (3OAS100), EC 2.3.1.86
   H+ + Octanoyl-ACP (n-C8:0ACP) + Malonyl-[acyl-carrier protein] -> 3-Oxodecanoyl-[acyl-carrier protein] + acyl carrier protein + CO2  (cytoplasm)
   Genes: fabB or fabF

13. 3-oxoacyl-[acyl-carrier-protein] reductase (n-C10:0) (3OAR100), EC 1.1.1.100, 2.3.1.-, 2.3.1.85
   3-Oxodecanoyl-[acyl-carrier protein] + Nicotinamide adenine dinucleotide phosphate - reduced + H+ <-> (R)-3-Hydroxydecanoyl-[acyl-carrier protein] + Nicotinamide adenine dinucleotide phosphate  (cytoplasm)
   Genes: fabG

14. 3-hydroxyacyl-[acyl-carrier-protein] dehydratase (n-C10:0) (3HAD100), EC 2.3.1.-, 2.3.1.85, 2.3.1.86
   (R)-3-Hydroxydecanoyl-[acyl-carrier protein] -> H2O + trans-Dec-2-enoyl-[acyl-carrier protein]  (cytoplasm)
   Genes: fabA or fabZ

15. enoyl-[acyl-carrier-protein] reductase (NADH) (n-C10:0) (EAR100x), EC 2.3.1.-
   H+ + Nicotinamide adenine dinucleotide - reduced + trans-Dec-2-enoyl-[acyl-carrier protein] -> Decanoyl-ACP (n-C10:0ACP) + Nicotinamide adenine dinucleotide  (cytoplasm)
   Genes: fabI

16. 3-oxoacyl-[acyl-carrier-protein] synthase (n-C12:0) (3OAS120), EC 2.3.1.86
   Decanoyl-ACP (n-C10:0ACP) + H+ + Malonyl-[acyl-carrier protein] -> 3-Oxododecanoyl-[acyl-carrier protein] + acyl carrier protein + CO2  (cytoplasm)
   Genes: fabF or fabB

17. 3-oxoacyl-[acyl-carrier-protein] reductase (n-C12:0) (3OAR120), EC 1.1.1.100, 2.3.1.-, 2.3.1.85
   3-Oxododecanoyl-[acyl-carrier protein] + Nicotinamide adenine dinucleotide phosphate - reduced + H+ <-> (R)-3-Hydroxydodecanoyl-[acyl-carrier protein] + Nicotinamide adenine dinucleotide phosphate  (cytoplasm)
   Genes: fabG

18. 3-hydroxyacyl-[acyl-carrier-protein] dehydratase (n-C12:0) (3HAD120), EC 2.3.1.-, 2.3.1.85, 2.3.1.86
   (R)-3-Hydroxydodecanoyl-[acyl-carrier protein] -> H2O + trans-Dodec-2-enoyl-[acyl-carrier protein]  (cytoplasm)
   Genes: fabZ or fabA

19. enoyl-[acyl-carrier-protein] reductase (NADH) (n-C12:0) (EAR120x), EC 2.3.1.-
   trans-Dodec-2-enoyl-[acyl-carrier protein] + H+ + Nicotinamide adenine dinucleotide - reduced -> Nicotinamide adenine dinucleotide + Dodecanoyl-ACP (n-C12:0ACP)  (cytoplasm)
   Genes: fabI

20. 3-oxoacyl-[acyl-carrier-protein] synthase (n-C14:0) (3OAS140), EC 2.3.1.86
   H+ + Dodecanoyl-ACP (n-C12:0ACP) + Malonyl-[acyl-carrier protein] -> 3-Oxotetradecanoyl-[acyl-carrier protein] + acyl carrier protein + CO2  (cytoplasm)
   Genes: fabB or fabF

21. 3-oxoacyl-[acyl-carrier-protein] reductase (n-C14:0) (3OAR140), EC 1.1.1.100, 2.3.1.-, 2.3.1.85
   3-Oxotetradecanoyl-[acyl-carrier protein] + Nicotinamide adenine dinucleotide phosphate - reduced + H+ <-> (R)-3-Hydroxytetradecanoyl-[acyl-carrier protein] + Nicotinamide adenine dinucleotide phosphate  (cytoplasm)
   Genes: fabG

22. 3-hydroxyacyl-[acyl-carrier-protein] dehydratase (n-C14:0) (3HAD140), EC 2.3.1.-, 2.3.1.85, 2.3.1.86
   (R)-3-Hydroxytetradecanoyl-[acyl-carrier protein] -> H2O + trans-Tetradec-2-enoyl-[acyl-carrier protein]  (cytoplasm)
   Genes: fabA or fabZ

23. enoyl-[acyl-carrier-protein] reductase (NADH) (n-C14:0) (EAR140x), EC 2.3.1.-
   trans-Tetradec-2-enoyl-[acyl-carrier protein] + H+ + Nicotinamide adenine dinucleotide - reduced -> Nicotinamide adenine dinucleotide + Myristoyl-ACP (n-C14:0ACP)  (cytoplasm)
   Genes: fabI

24. 3-oxoacyl-[acyl-carrier-protein] synthase (n-C16:0) (3OAS160), EC 2.3.1.86
   H+ + Myristoyl-ACP (n-C14:0ACP) + Malonyl-[acyl-carrier protein] -> acyl carrier protein + 3-Oxohexadecanoyl-[acyl-carrier protein] + CO2  (cytoplasm)
   Genes: fabB or fabF

25. 3-oxoacyl-[acyl-carrier-protein] reductase (n-C16:0) (3OAR160), EC 1.1.1.100, 2.3.1.-, 2.3.1.85
   3-Oxohexadecanoyl-[acyl-carrier protein] + Nicotinamide adenine dinucleotide phosphate - reduced + H+ <-> R-3-hydroxypalmitoyl-[acyl-carrier protein] + Nicotinamide adenine dinucleotide phosphate  (cytoplasm)
   Genes: fabG

26. 3-hydroxyacyl-[acyl-carrier-protein] dehydratase (n-C16:0) (3HAD160), EC 2.3.1.-, 2.3.1.85, 2.3.1.86
   R-3-hydroxypalmitoyl-[acyl-carrier protein] -> H2O + trans-Hexadec-2-enoyl-[acyl-carrier protein]  (cytoplasm)
   Genes: fabA or fabZ

27. enoyl-[acyl-carrier-protein] reductase (NADH) (n-C16:0) (EAR160x), EC 1.3.1.9
   H+ + trans-Hexadec-2-enoyl-[acyl-carrier protein] + Nicotinamide adenine dinucleotide - reduced -> Nicotinamide adenine dinucleotide + Palmitoyl-ACP (n-C16:0ACP)  (cytoplasm)
   Genes: fabI

28. 3-oxoacyl-[acyl-carrier-protein] synthase (n-C18:0) (3OAS180), EC 2.3.1.41
   H+ + Palmitoyl-ACP (n-C16:0ACP) + Malonyl-[acyl-carrier protein] -> acyl carrier protein + 3-Oxooctadecanoyl-[acyl-carrier protein] + CO2  (cytoplasm)
   Genes: fabF or fabB

29. 3-oxoacyl-[acyl-carrier-protein] reductase (n-C18:0) (3OAR180), EC 1.1.1.100
   Nicotinamide adenine dinucleotide phosphate - reduced + H+ + 3-Oxooctadecanoyl-[acyl-carrier protein] <-> Nicotinamide adenine dinucleotide phosphate + (R)-3-Hydroxyoctadecanoyl-[acyl-carrier protein]  (cytoplasm)
   Genes: fabG

30. 3-hydroxyacyl-[acyl-carrier-protein] dehydratase (n-C18:0) (3HAD180), EC 2.3.1.-, 4.2.1.-, 4.2.1.61
   (R)-3-Hydroxyoctadecanoyl-[acyl-carrier protein] -> H2O + trans-octadec-2-enoyl-[acyl-carrier protein]  (cytoplasm)
   Genes: fabA or fabZ

31. enoyl-[acyl-carrier-protein] reductase (NADH) (n-C18:0) (EAR180x), EC 1.3.1.9
   H+ + trans-octadec-2-enoyl-[acyl-carrier protein] + Nicotinamide adenine dinucleotide - reduced -> Octadecanoyl-ACP (n-C18:0ACP) + Nicotinamide adenine dinucleotide  (cytoplasm)
   Genes: fabI

32. enoyl-[acyl-carrier-protein] reductase (NADPH) (n-C18:0) (EAR180y), EC 1.3.1.10
   H+ + Nicotinamide adenine dinucleotide phosphate - reduced + trans-octadec-2-enoyl-[acyl-carrier protein] -> Octadecanoyl-ACP (n-C18:0ACP) + Nicotinamide adenine dinucleotide phosphate  (cytoplasm)
   Genes: fabI

33. acyl-[acyl-carrier-protein] synthetase (n-C14:0) (AACPS1), EC 6.2.1.20
   acyl carrier protein + tetradecanoate (n-C14:0) + ATP -> Diphosphate + Myristoyl-ACP (n-C14:0ACP) + AMP  (cytoplasm)
   Genes: aas and acpP

34. fatty-acyl-ACP hydrolase (FA140ACPHi), EC 3.1.2.14
   H2O + Myristoyl-ACP (n-C14:0ACP) -> acyl carrier protein + H+ + tetradecanoate (n-C14:0)  (cytoplasm)
   Genes: acpH

35. acyl-[acyl-carrier-protein] synthetase  (n-C14:1) (AACPS2), EC 6.2.1.20
   acyl carrier protein + ATP + tetradecenoate (n-C14:1) -> Diphosphate + cis-tetradec-7-enoyl-[acyl-carrier protein] (n-C14:1) + AMP  (cytoplasm)
   Genes: aas and acpP

36. 3-oxoacyl-[acyl-carrier-protein] synthase (n-C16:1) (3OAS161), EC 2.3.1.41
   cis-tetradec-7-enoyl-[acyl-carrier protein] (n-C14:1) + H+ + Malonyl-[acyl-carrier protein] -> acyl carrier protein + CO2 + 3-oxo-cis-palm-9-eoyl-[acyl-carrier protein]  (cytoplasm)
   Genes: fabB

37. 3-oxoacyl-[acyl-carrier-protein] reductase (n-C16:1) (3OAR161), EC 1.1.1.100
   Nicotinamide adenine dinucleotide phosphate - reduced + H+ + 3-oxo-cis-palm-9-eoyl-[acyl-carrier protein] -> (R)-3-hydroxy-cis-palm-9-eoyl-[acyl-carrier protein] + Nicotinamide adenine dinucleotide phosphate  (cytoplasm)
   Genes: fabG

38. 3-hydroxyacyl-[acyl-carrier-protein] dehydratase (n-C16:1) (3HAD161), EC 4.2.1.61
   (R)-3-hydroxy-cis-palm-9-eoyl-[acyl-carrier protein] -> H2O + trans-3-cis-9-palmitoleoyl-[acyl-carrier protein]  (cytoplasm)
   Genes: fabZ or fabA

39. enoyl-[acyl-carrier-protein] reductase (NADH) (n-C16:1) (EAR161x), EC 1.3.1.9
   trans-3-cis-9-palmitoleoyl-[acyl-carrier protein] + H+ + Nicotinamide adenine dinucleotide - reduced -> Nicotinamide adenine dinucleotide + cis-hexadec-9-enoyl-[acyl-carrier protein] (n-C16:1)  (cytoplasm)
   Genes: fabI

40. 3-oxoacyl-[acyl-carrier-protein] synthase (n-C18:1) (3OAS181), EC 2.3.1.179
   H+ + Malonyl-[acyl-carrier protein] + cis-hexadec-9-enoyl-[acyl-carrier protein] (n-C16:1) -> acyl carrier protein + 3-oxo-cis-vacc-11-enoyl-[acyl-carrier protein] + CO2  (cytoplasm)
   Genes: fabF

41. 3-oxoacyl-[acyl-carrier-protein] reductase (n-C18:1) (3OAR181), EC 1.1.1.100
   Nicotinamide adenine dinucleotide phosphate - reduced + H+ + 3-oxo-cis-vacc-11-enoyl-[acyl-carrier protein] -> Nicotinamide adenine dinucleotide phosphate + (R)-3-hydroxy-cis-vacc-11-enoyl-[acyl-carrier protein]  (cytoplasm)
   Genes: fabG

42. 3-hydroxyacyl-[acyl-carrier-protein] dehydratase (n-C18:1) (3HAD181), EC 4.2.1.61
   (R)-3-hydroxy-cis-vacc-11-enoyl-[acyl-carrier protein] -> H2O + trans-3-cis-11-vacceoyl-[acyl-carrier protein]  (cytoplasm)
   Genes: fabA or fabZ

43. enoyl-[acyl-carrier-protein] reductase (NADH) (n-C18:1) (EAR181x), EC 1.3.1.9
   H+ + Nicotinamide adenine dinucleotide - reduced + trans-3-cis-11-vacceoyl-[acyl-carrier protein] -> cis-octadec-11-enoyl-[acyl-carrier protein] (n-C18:1) + Nicotinamide adenine dinucleotide  (cytoplasm)
   Genes: fabI

44. enoyl-[acyl-carrier-protein] reductase (NADPH) (n-C18:1) (EAR181y), EC 1.3.1.10
   Nicotinamide adenine dinucleotide phosphate - reduced + H+ + trans-3-cis-11-vacceoyl-[acyl-carrier protein] -> cis-octadec-11-enoyl-[acyl-carrier protein] (n-C18:1) + Nicotinamide adenine dinucleotide phosphate  (cytoplasm)
   Genes: fabI

45. acyl-[acyl-carrier-protein] synthetase  (n-C16:0) (AACPS3), EC 6.2.1.20
   acyl carrier protein + Hexadecanoate (n-C16:0) + ATP -> Diphosphate + Palmitoyl-ACP (n-C16:0ACP) + AMP  (cytoplasm)
   Genes: aas and acpP

46. fatty-acyl-ACP hydrolase (FA160ACPHi), EC 3.1.2.14
   H2O + Palmitoyl-ACP (n-C16:0ACP) -> acyl carrier protein + Hexadecanoate (n-C16:0) + H+  (cytoplasm)
   Genes: acpH

47. acyl-[acyl-carrier-protein] synthetase  (n-C16:1) (AACPS4)
   acyl carrier protein + ATP + Hexadecenoate (n-C16:1) -> Diphosphate + AMP + cis-hexadec-9-enoyl-[acyl-carrier protein] (n-C16:1)  (cytoplasm)
   Genes: aas and acpP

48. fatty-acyl-ACP hydrolase (FA161ACPHi), EC 3.1.2.14
   H2O + cis-hexadec-9-enoyl-[acyl-carrier protein] (n-C16:1) -> acyl carrier protein + H+ + Hexadecenoate (n-C16:1)  (cytoplasm)
   Genes: acpH

49. acyl-[acyl-carrier-protein] synthetase  (n-C18:1) (AACPS5)
   acyl carrier protein + octadecenoate (n-C18:1) + ATP -> cis-octadec-11-enoyl-[acyl-carrier protein] (n-C18:1) + Diphosphate + AMP  (cytoplasm)
   Genes: aas and acpP

50. acyl-[acyl-carrier-protein] synthetase  (n-C18:0) (AACPS6), EC 6.2.1.20
   octadecanoate (n-C18:0) + ATP + acyl carrier protein -> Diphosphate + Octadecanoyl-ACP (n-C18:0ACP) + AMP  (cytoplasm)
   Genes: aas and acpP

51. acyl-[acyl-carrier-protein] synthetase  (n-C12:0) (AACPS7), EC 6.2.1.
   acyl carrier protein + ATP + Dodecanoate (n-C12:0) -> Diphosphate + Dodecanoyl-ACP (n-C12:0ACP) + AMP  (cytoplasm)
   Genes: aas and acpP

52. fatty-acyl-ACP hydrolase (FA120ACPHi), EC 3.1.2.21
   H2O + Dodecanoyl-ACP (n-C12:0ACP) -> acyl carrier protein + H+ + Dodecanoate (n-C12:0)  (cytoplasm)
   Genes: acpH

53. acyl-[acyl-carrier-protein] synthetase  (n-C10:0) (AACPS8), EC 6.2.1.20
   acyl carrier protein + ATP + Decanoate (n-C10:0) -> Decanoyl-ACP (n-C10:0ACP) + Diphosphate + AMP  (cytoplasm)
   Genes: aas and acpP

54. fatty-acyl-ACP hydrolase (FA100ACPHi), EC 3.1.2.21
   Decanoyl-ACP (n-C10:0ACP) + H2O -> acyl carrier protein + H+ + Decanoate (n-C10:0)  (cytoplasm)
   Genes: acpH

55. acyl-[acyl-carrier-protein] synthetase  (n-C8:0) (AACPS9), EC 6.2.1.
   acyl carrier protein + ATP + octanoate (n-C8:0) -> Diphosphate + Octanoyl-ACP (n-C8:0ACP) + AMP  (cytoplasm)
   Genes: aas and acpP

56. fatty-acyl-ACP hydrolase (FA80ACPHi), EC 3.1.2.21
   H2O + Octanoyl-ACP (n-C8:0ACP) -> acyl carrier protein + H+ + octanoate (n-C8:0)  (cytoplasm)
   Genes: acpH

57. enoyl-[acyl-carrier-protein] reductase (NADPH) (n-C16:1) (EAR161y), EC 1.3.1.10
   trans-3-cis-9-palmitoleoyl-[acyl-carrier protein] + H+ + Nicotinamide adenine dinucleotide phosphate - reduced -> Nicotinamide adenine dinucleotide phosphate + cis-hexadec-9-enoyl-[acyl-carrier protein] (n-C16:1)  (cytoplasm)
   Genes: fabI

58. fatty-acyl-ACP hydrolase (FA141ACPHi), EC 3.1.2.14
   H2O + cis-tetradec-7-enoyl-[acyl-carrier protein] (n-C14:1) -> acyl carrier protein + H+ + tetradecenoate (n-C14:1)  (cytoplasm)
   Genes: acpH

59. enoyl-[acyl-carrier-protein] reductase (NADPH) (n-C16:0) (EAR160y), EC 1.3.1.10
   Nicotinamide adenine dinucleotide phosphate - reduced + H+ + trans-Hexadec-2-enoyl-[acyl-carrier protein] -> Palmitoyl-ACP (n-C16:0ACP) + Nicotinamide adenine dinucleotide phosphate  (cytoplasm)
   Genes: fabI

60. enoyl-[acyl-carrier-protein] reductase (NADPH) (n-C14:0) (EAR140y), EC 2.3.1.86
   trans-Tetradec-2-enoyl-[acyl-carrier protein] + H+ + Nicotinamide adenine dinucleotide phosphate - reduced -> Myristoyl-ACP (n-C14:0ACP) + Nicotinamide adenine dinucleotide phosphate  (cytoplasm)
   Genes: fabI

61. enoyl-[acyl-carrier-protein] reductase (NADPH) (n-C12:0) (EAR120y), EC 2.3.1.86
   trans-Dodec-2-enoyl-[acyl-carrier protein] + Nicotinamide adenine dinucleotide phosphate - reduced + H+ -> Nicotinamide adenine dinucleotide phosphate + Dodecanoyl-ACP (n-C12:0ACP)  (cytoplasm)
   Genes: fabI

62. enoyl-[acyl-carrier-protein] reductase (NADPH) (n-C10:0) (EAR100y), EC 2.3.1.86
   Nicotinamide adenine dinucleotide phosphate - reduced + H+ + trans-Dec-2-enoyl-[acyl-carrier protein] -> Decanoyl-ACP (n-C10:0ACP) + Nicotinamide adenine dinucleotide phosphate  (cytoplasm)
   Genes: fabI

63. trans-2-decenoyl-ACP isomerase (T2DECAI)
   trans-Dec-2-enoyl-[acyl-carrier protein] <-> cis-dec-3-enoyl-[acyl-carrier protein] (n-C10:1)  (cytoplasm)
   Genes: fabA

64. 3-oxoacyl-[acyl-carrier-protein] synthase (n-C12:1) (3OAS121), EC 2.3.1.41
   cis-dec-3-enoyl-[acyl-carrier protein] (n-C10:1) + H+ + Malonyl-[acyl-carrier protein] -> acyl carrier protein + 3-oxo-cis-dodec-5-enoyl-[acyl-carrier protein] + CO2  (cytoplasm)
   Genes: fabB

65. 3-oxoacyl-[acyl-carrier-protein] reductase (n-C12:1) (3OAR121), EC 1.1.1.100
   H+ + Nicotinamide adenine dinucleotide phosphate - reduced + 3-oxo-cis-dodec-5-enoyl-[acyl-carrier protein] -> (R)-3-hydroxy-cis-dodec-5-enoyl-[acyl-carrier protein] + Nicotinamide adenine dinucleotide phosphate  (cytoplasm)
   Genes: fabG

66. 3-hydroxyacyl-[acyl-carrier-protein] dehydratase (n-C12:1) (3HAD121), EC 4.2.1.61
   (R)-3-hydroxy-cis-dodec-5-enoyl-[acyl-carrier protein] -> H2O + trans-3-cis-5-dodecenoyl-[acyl-carrier protein]  (cytoplasm)
   Genes: fabZ or fabA

67. enoyl-[acyl-carrier-protein] reductase (NADH) (n-C12:1) (EAR121x), EC 1.3.1.9
   trans-3-cis-5-dodecenoyl-[acyl-carrier protein] + H+ + Nicotinamide adenine dinucleotide - reduced -> Nicotinamide adenine dinucleotide + cis-dodec-5-enoyl-[acyl-carrier protein] (n-C12:1)  (cytoplasm)
   Genes: fabI

68. 3-oxoacyl-[acyl-carrier-protein] synthase (n-C14:1) (3OAS141), EC 2.3.1.41
   H+ + Malonyl-[acyl-carrier protein] + cis-dodec-5-enoyl-[acyl-carrier protein] (n-C12:1) -> acyl carrier protein + 3-oxo-cis-myristol-7-eoyl-[acyl-carrier protein] + CO2  (cytoplasm)
   Genes: fabB

69. 3-oxoacyl-[acyl-carrier-protein] reductase (n-C14:1) (3OAR141), EC 1.1.1.100
   Nicotinamide adenine dinucleotide phosphate - reduced + H+ + 3-oxo-cis-myristol-7-eoyl-[acyl-carrier protein] -> Nicotinamide adenine dinucleotide phosphate + (R)-3-hydroxy-cis-myristol-7-eoyl-[acyl-carrier protein]  (cytoplasm)
   Genes: fabG

70. 3-hydroxyacyl-[acyl-carrier-protein] dehydratase (n-C14:1) (3HAD141), EC 4.2.1.61
   (R)-3-hydroxy-cis-myristol-7-eoyl-[acyl-carrier protein] -> H2O + trans-3-cis-7-myristoleoyl-[acyl-carrier protein]  (cytoplasm)
   Genes: fabA or fabZ

71. enoyl-[acyl-carrier-protein] reductase (NADH) (n-C14:1) (EAR141x), EC 1.3.1.9
   trans-3-cis-7-myristoleoyl-[acyl-carrier protein] + H+ + Nicotinamide adenine dinucleotide - reduced -> cis-tetradec-7-enoyl-[acyl-carrier protein] (n-C14:1) + Nicotinamide adenine dinucleotide  (cytoplasm)
   Genes: fabI

72. enoyl-[acyl-carrier-protein] reductase (NADPH) (n-C14:1) (EAR141y), EC 1.3.1.10
   trans-3-cis-7-myristoleoyl-[acyl-carrier protein] + Nicotinamide adenine dinucleotide phosphate - reduced + H+ -> cis-tetradec-7-enoyl-[acyl-carrier protein] (n-C14:1) + Nicotinamide adenine dinucleotide phosphate  (cytoplasm)
   Genes: fabI

73. enoyl-[acyl-carrier-protein] reductase (NADPH) (n-C12:1) (EAR121y), EC 1.3.1.10
   trans-3-cis-5-dodecenoyl-[acyl-carrier protein] + H+ + Nicotinamide adenine dinucleotide phosphate - reduced -> Nicotinamide adenine dinucleotide phosphate + cis-dodec-5-enoyl-[acyl-carrier protein] (n-C12:1)  (cytoplasm)
   Genes: fabI

74. enoyl-[acyl-carrier-protein] reductase (NADPH) (n-C8:0) (EAR80y), EC 2.3.1.86
   trans-Oct-2-enoyl-[acyl-carrier protein] + Nicotinamide adenine dinucleotide phosphate - reduced + H+ -> Nicotinamide adenine dinucleotide phosphate + Octanoyl-ACP (n-C8:0ACP)  (cytoplasm)
   Genes: fabI

75. enoyl-[acyl-carrier-protein] reductase (NADPH) (n-C6:0) (EAR60y), EC 2.3.1.86
   Nicotinamide adenine dinucleotide phosphate - reduced + H+ + trans-Hex-2-enoyl-[acyl-carrier protein] -> Hexanoyl-ACP (n-C6:0ACP) + Nicotinamide adenine dinucleotide phosphate  (cytoplasm)
   Genes: fabI

76. enoyl-[acyl-carrier-protein] reductase (NADPH) (n-C4:0) (EAR40y), EC 2.3.1.86
   Nicotinamide adenine dinucleotide phosphate - reduced + H+ + But-2-enoyl-[acyl-carrier protein] -> Butyryl-ACP (n-C4:0ACP) + Nicotinamide adenine dinucleotide phosphate  (cytoplasm)
   Genes: fabI

77. D-alanine-D-alanine ligase (reversible) (ALAALAr), EC 6.3.2.4
   2 D-Alanine + ATP <-> D-Alanyl-D-alanine + H+ + ADP + Phosphate  (cytoplasm)
   Genes: ddlA or ddlB

78. UDP-N-acetylmuramoyl-L-alanyl-D-glutamyl-meso-2,6-diaminopimeloyl-D-alanyl-D-alanine synthetase (UGMDDS), EC 6.3.2.10
   UDP-N-acetylmuramoyl-L-alanyl-D-gamma-glutamyl-meso-2,6-diaminopimelate + D-Alanyl-D-alanine + ATP -> Phosphate + H+ + ADP + UDP-N-acetylmuramoyl-L-alanyl-D-glutamyl-meso-2,6-diaminopimeloyl-D-alanyl-D-alanine  (cytoplasm)
   Genes: murF

79. phospho-N-acetylmuramoyl-pentapeptide-transferase (meso-2,6-diaminopimelate) (PAPPT3), EC 2.7.8.13
   Undecaprenyl phosphate + UDP-N-acetylmuramoyl-L-alanyl-D-glutamyl-meso-2,6-diaminopimeloyl-D-alanyl-D-alanine -> UMP + Undecaprenyl-diphospho-N-acetylmuramoyl-L-alanyl-D-glutamyl-meso-2,6-diaminopimeloyl-D-alanyl-D-alanine  (cytoplasm)
   Genes: mraY

80. UDP-N-acetylglucosamine-N-acetylmuramyl-(pentapeptide)pyrophosphoryl-undecaprenol N-acetylglucosamine transferase (UAGPT3), EC 2.4.1.227
   UDP-N-acetyl-D-glucosamine + Undecaprenyl-diphospho-N-acetylmuramoyl-L-alanyl-D-glutamyl-meso-2,6-diaminopimeloyl-D-alanyl-D-alanine -> UDP + Undecaprenyl-diphospho-N-acetylmuramoyl-(N-acetylglucosamine)-L-ala-D-glu-meso-2,6-diaminopimeloyl-D-ala-D-ala + H+  (cytoplasm)
   Genes: murG

81. Ethanolamine ammonia-lyase (ETHAAL), EC 4.3.1.7
   Ethanolamine -> Acetaldehyde + Ammonium  (cytoplasm)
   Genes: eutC and eutB

82. fatty-acid-CoA ligase (decanoate transport via vectoral Co-A coupling) (FACOAL100t2pp)
   H+ [periplasm] + ATP [cytoplasm] + Decanoate (n-C10:0) [periplasm] + Coenzyme A [cytoplasm] -> Diphosphate [cytoplasm] + AMP [cytoplasm] + H+ [cytoplasm] + Decanoyl-CoA (n-C10:0CoA) [cytoplasm]
   Genes: fadD or fadK

83. fatty-acid-CoA thioesterase (decanoate) (FACOAE100), EC 3.1.2.2
   H2O + Decanoyl-CoA (n-C10:0CoA) -> H+ + Decanoate (n-C10:0) + Coenzyme A  (cytoplasm)
   Genes: tesB

84. fatty-acid-CoA ligase (dodecanoate transport via vectoral Co-A coupling) (FACOAL120t2pp)
   H+ [periplasm] + ATP [cytoplasm] + Dodecanoate (n-C12:0) [periplasm] + Coenzyme A [cytoplasm] -> Diphosphate [cytoplasm] + Dodecanoyl-CoA (n-C12:0CoA) [cytoplasm] + H+ [cytoplasm] + AMP [cytoplasm]
   Genes: fadK or fadD

85. fatty-acid-CoA thioesterase (dodecanoate) (FACOAE120), EC 3.1.2.2
   H2O + Dodecanoyl-CoA (n-C12:0CoA) -> H+ + Dodecanoate (n-C12:0) + Coenzyme A  (cytoplasm)
   Genes: tesB

86. fatty-acid-CoA ligase (tetradecanoate transport via vectoral Co-A coupling) (FACOAL140t2pp)
   tetradecanoate (n-C14:0) [periplasm] + H+ [periplasm] + ATP [cytoplasm] + Coenzyme A [cytoplasm] -> Diphosphate [cytoplasm] + Tetradecanoyl-CoA (n-C14:0CoA) [cytoplasm] + H+ [cytoplasm] + AMP [cytoplasm]
   Genes: fadK or fadD

87. fatty-acid-CoA thioesterase (tetradecanoate) (FACOAE140), EC 3.1.2.2
   Tetradecanoyl-CoA (n-C14:0CoA) + H2O -> H+ + tetradecanoate (n-C14:0) + Coenzyme A  (cytoplasm)
   Genes: tesB

88. fatty-acid-CoA ligase (tetradecenoate transport via vectoral Co-A coupling) (FACOAL141t2pp)
   H+ [periplasm] + ATP [cytoplasm] + tetradecenoate (n-C14:1) [periplasm] + Coenzyme A [cytoplasm] -> Diphosphate [cytoplasm] + H+ [cytoplasm] + Tetradecenoyl-CoA (n-C14:1CoA) [cytoplasm] + AMP [cytoplasm]
   Genes: fadK or fadD

89. fatty-acid-CoA thioesterase (tetradecenoate) (FACOAE141)
   H2O + Tetradecenoyl-CoA (n-C14:1CoA) -> H+ + tetradecenoate (n-C14:1) + Coenzyme A  (cytoplasm)
   Genes: tesB

90. fatty-acid-CoA ligase (hexadecanoate transport via vectoral Co-A coupling) (FACOAL160t2pp)
   H+ [periplasm] + Hexadecanoate (n-C16:0) [periplasm] + ATP [cytoplasm] + Coenzyme A [cytoplasm] -> Diphosphate [cytoplasm] + Palmitoyl-CoA (n-C16:0CoA) [cytoplasm] + H+ [cytoplasm] + AMP [cytoplasm]
   Genes: fadK or fadD

91. fatty-acid-CoA thioesterase (hexadecanoate) (FACOAE160), EC 3.1.2.2, 3.1.2.22
   H2O + Palmitoyl-CoA (n-C16:0CoA) -> Hexadecanoate (n-C16:0) + H+ + Coenzyme A  (cytoplasm)
   Genes: tesB

92. fatty-acid-CoA ligase (hexadecenoate transport via vectoral Co-A coupling) (FACOAL161t2pp)
   H+ [periplasm] + ATP [cytoplasm] + Hexadecenoate (n-C16:1) [periplasm] + Coenzyme A [cytoplasm] -> Diphosphate [cytoplasm] + H+ [cytoplasm] + Hexadecenoyl-CoA (n-C16:1CoA) [cytoplasm] + AMP [cytoplasm]
   Genes: fadD or fadK

93. fatty-acid-CoA thioesterase (hexadecenoate) (FACOAE161)
   H2O + Hexadecenoyl-CoA (n-C16:1CoA) -> H+ + Hexadecenoate (n-C16:1) + Coenzyme A  (cytoplasm)
   Genes: tesB

94. fatty-acid-CoA ligase (octadecanoate transport via vectoral Co-A coupling) (FACOAL180t2pp)
   H+ [periplasm] + octadecanoate (n-C18:0) [periplasm] + ATP [cytoplasm] + Coenzyme A [cytoplasm] -> Diphosphate [cytoplasm] + H+ [cytoplasm] + AMP [cytoplasm] + Stearoyl-CoA (n-C18:0CoA) [cytoplasm]
   Genes: fadK or fadD

95. fatty-acid-CoA thioesterase (octadecanoate) (FACOAE180), EC 3.1.2.2
   H2O + Stearoyl-CoA (n-C18:0CoA) -> octadecanoate (n-C18:0) + H+ + Coenzyme A  (cytoplasm)
   Genes: tesB

96. fatty-acid-CoA ligase (octadecenoate transport via vectoral Co-A coupling) (FACOAL181t2pp)
   H+ [periplasm] + octadecenoate (n-C18:1) [periplasm] + ATP [cytoplasm] + Coenzyme A [cytoplasm] -> Diphosphate [cytoplasm] + Octadecenoyl-CoA (n-C18:1CoA) [cytoplasm] + H+ [cytoplasm] + AMP [cytoplasm]
   Genes: fadD or fadK

97. fatty-acid-CoA thioesterase (octadecenoate) (FACOAE181)
   H2O + Octadecenoyl-CoA (n-C18:1CoA) -> H+ + Coenzyme A + octadecenoate (n-C18:1)  (cytoplasm)
   Genes: tesB

98. fatty-acid-CoA ligase (hexanoate transport via vectoral Co-A coupling) (FACOAL60t2pp)
   H+ [periplasm] + Hexanoate (n-C6:0) [periplasm] + ATP [cytoplasm] + Coenzyme A [cytoplasm] -> Hexanoyl-CoA (n-C6:0CoA) [cytoplasm] + Diphosphate [cytoplasm] + H+ [cytoplasm] + AMP [cytoplasm]
   Genes: fadD or fadK

99. fatty-acid-CoA thioesterase (hexanoate) (FACOAE60)
   Hexanoyl-CoA (n-C6:0CoA) + H2O -> Hexanoate (n-C6:0) + H+ + Coenzyme A  (cytoplasm)
   Genes: tesB

100. fatty-acid-CoA ligase (octanoate transport via vectoral Co-A coupling) (FACOAL80t2pp)
   H+ [periplasm] + octanoate (n-C8:0) [periplasm] + ATP [cytoplasm] + Coenzyme A [cytoplasm] -> Diphosphate [cytoplasm] + Octanoyl-CoA (n-C8:0CoA) [cytoplasm] + H+ [cytoplasm] + AMP [cytoplasm]
   Genes: fadD or fadK

101. fatty-acid-CoA thioesterase (octanoate) (FACOAE80)
   H2O + Octanoyl-CoA (n-C8:0CoA) -> octanoate (n-C8:0) + H+ + Coenzyme A  (cytoplasm)
   Genes: tesB

102. glucosamine-1-phosphate N-acetyltransferase (G1PACT), EC 2.3.1.157, 2.3.1.4
   Acetyl-CoA + D-Glucosamine 1-phosphate -> H+ + Coenzyme A + N-Acetyl-D-glucosamine 1-phosphate  (cytoplasm)
   Genes: glmU

103. UDP-N-acetylglucosamine diphosphorylase (UAGDP), EC 2.7.7.23
   UTP + H+ + N-Acetyl-D-glucosamine 1-phosphate -> Diphosphate + UDP-N-acetyl-D-glucosamine  (cytoplasm)
   Genes: glmU

104. UDP-N-acetylglucosamine:undecaprenylphosphate N-acetylglucosamine -1-phosphate transferase (ACGAMT)
   Undecaprenyl phosphate + UDP-N-acetyl-D-glucosamine -> Undecaprenyl diphospho N-acetyl-glucosamine + UMP  (cytoplasm)
   Genes: wecA

105. UDP-N-acetyl-D-mannosaminuronic acid transferase (ACMAMUT), EC 2.4.1.180
   Undecaprenyl diphospho N-acetyl-glucosamine + UDP-N-acetyl-D-mannosaminouronate -> UDP + Undecaprenyl-diphospho-N-acetylglucosamine-N-acetylmannosaminuronate + H+  (cytoplasm)
   Genes: rffM

106. dTDP-N-4-acetamido-4,6-dideoxy-D-galactose transferase (AADDGT), EC 2.4.1.325
   dTDP-4-acetamido-4,6-dideoxy-D-galactose + Undecaprenyl-diphospho-N-acetylglucosamine-N-acetylmannosaminuronate -> dTDP + H+ + Undecaprenyl-diphospho N-acetylglucosamine-N-acetylmannosaminuronate-N-acetamido-4,6-dideoxy-D-galactose  (cytoplasm)
   Genes: wecF

107. UDP-N-acetylglucosamine 2-epimerase (UAG2E), EC 5.1.3.14
   UDP-N-acetyl-D-glucosamine <-> UDP-N-acetyl-D-mannosamine  (cytoplasm)
   Genes: wecB

108. UDP-N-acetyl-D-mannosamine oxidoreductase (UACMAMO), EC 1.1.1.336
   H2O + UDP-N-acetyl-D-mannosamine + 2 Nicotinamide adenine dinucleotide -> 3 H+ + UDP-N-acetyl-D-mannosaminouronate + 2 Nicotinamide adenine dinucleotide - reduced  (cytoplasm)
   Genes: wecC

109. UDP-N-acetylglucosamine 1-carboxyvinyltransferase (UAGCVT), EC 2.5.1.7
   UDP-N-acetyl-D-glucosamine + Phosphoenolpyruvate -> Phosphate + UDP-N-acetyl-3-O-(1-carboxyvinyl)-D-glucosamine  (cytoplasm)
   Genes: murA

110. UDP-N-acetylenolpyruvoylglucosamine reductase (UAPGR), EC 1.3.1.98
   Nicotinamide adenine dinucleotide phosphate - reduced + H+ + UDP-N-acetyl-3-O-(1-carboxyvinyl)-D-glucosamine -> UDP-N-acetylmuramate + Nicotinamide adenine dinucleotide phosphate  (cytoplasm)
   Genes: murB

111. UDP-N-acetylmuramoyl-L-alanine synthetase (UAMAS), EC 6.3.2.8
   L-Alanine + ATP + UDP-N-acetylmuramate -> Phosphate + UDP-N-acetylmuramoyl-L-alanine + H+ + ADP  (cytoplasm)
   Genes: murC

112. UDP-N-acetylmuramoyl-L-alanyl-D-glutamate synthetase (UAMAGS), EC 6.3.2.9
   D-Glutamate + UDP-N-acetylmuramoyl-L-alanine + ATP -> UDP-N-acetylmuramoyl-L-alanyl-D-glutamate + Phosphate + H+ + ADP  (cytoplasm)
   Genes: murD

113. UDP-N-acetylmuramoyl-L-alanyl-D-glutamyl-meso-2,6-diaminopimelate synthetase (UAAGDS), EC 6.3.2.13
   UDP-N-acetylmuramoyl-L-alanyl-D-glutamate + ATP + meso-2,6-Diaminoheptanedioate -> Phosphate + H+ + ADP + UDP-N-acetylmuramoyl-L-alanyl-D-gamma-glutamyl-meso-2,6-diaminopimelate  (cytoplasm)
   Genes: murE

114. glucose-1-phosphate thymidylyltransferase (G1PTT), EC 2.7.7.24
   dTTP + H+ + D-Glucose 1-phosphate -> Diphosphate + dTDPglucose  (cytoplasm)
   Genes: rfbA or rffH

115. dTDPglucose 4,6-dehydratase (TDPGDH), EC 4.2.1.46
   dTDPglucose -> H2O + dTDP-4-dehydro-6-deoxy-D-glucose  (cytoplasm)
   Genes: rffG or rfbB

116. dTDP-4-amino-4,6-dideoxy-D-glucose transaminase (TDPAGTA), EC 2.6.1.59
   L-Glutamate + dTDP-4-dehydro-6-deoxy-D-glucose -> 2-Oxoglutarate + dTDP-4-amino-4,6-dideoxy-D-galactose  (cytoplasm)
   Genes: wecE

117. dTDP-4-amino-4,6-dideoxy-D-glucose acetyltransferase (TDPADGAT), EC 2.3.1.210
   Acetyl-CoA + dTDP-4-amino-4,6-dideoxy-D-galactose -> dTDP-4-acetamido-4,6-dideoxy-D-galactose + H+ + Coenzyme A  (cytoplasm)
   Genes: rffC

118. dTDP-4-dehydrorhamnose 3,5-epimerase (TDPDRE), EC 5.1.3.13
   dTDP-4-dehydro-6-deoxy-D-glucose -> dTDP-4-dehydro-6-deoxy-L-mannose  (cytoplasm)
   Genes: rfbC

119. dTDP-4-dehydrorhamnose reductase (TDPDRR), EC 1.1.1.133
   Nicotinamide adenine dinucleotide phosphate - reduced + H+ + dTDP-4-dehydro-6-deoxy-L-mannose -> dTDP-L-rhamnose + Nicotinamide adenine dinucleotide phosphate  (cytoplasm)
   Genes: rfbD

120. UTP-glucose-1-phosphate uridylyltransferase (irreversible) (GALUi), EC 2.7.7.64, 2.7.7.9
   UTP + H+ + D-Glucose 1-phosphate -> Diphosphate + UDPglucose  (cytoplasm)
   Genes: galU

121. UDPglucose 6-dehydrogenase (UDPGD), EC 1.1.1.22
   H2O + UDPglucose + 2 Nicotinamide adenine dinucleotide -> UDP-D-glucuronate + 3 H+ + 2 Nicotinamide adenine dinucleotide - reduced  (cytoplasm)
   Genes: ugd

122. glutamine-fructose-6-phosphate transaminase (GF6PTA), EC 2.6.1.16
   D-Fructose 6-phosphate + L-Glutamine -> L-Glutamate + D-Glucosamine 6-phosphate  (cytoplasm)
   Genes: glmS

123. phosphoglucosamine mutase (PGAMT), EC 5.4.2.10
   D-Glucosamine 1-phosphate <-> D-Glucosamine 6-phosphate  (cytoplasm)
   Genes: glmM

124. glutamate racemase (GLUR), EC 5.1.1.3
   D-Glutamate <-> L-Glutamate  (cytoplasm)
   Genes: murI

125. myo-inositol 1-phosphatase (MI1PP), EC 3.1.3.25
   1D-myo-Inositol 1-phosphate + H2O -> Phosphate + myo-Inositol  (cytoplasm)
   Genes: suhB

126. undecaprenyl-diphosphatase (UDCPDP)
   H2O + Undecaprenyl diphosphate -> Undecaprenyl phosphate + H+ + Phosphate  (cytoplasm)
   Genes: ybjG or pgpB or bacA

127. undecaprenyl-diphosphatase (periplasm) (UDCPDPpp)
   Undecaprenyl diphosphate + H2O -> H+ + Undecaprenyl phosphate + Phosphate  (periplasm)
   Genes: pgpB or bacA or ybjG

128. UDPgalactopyranose mutase (UDPGALM), EC 5.4.99.9
   UDPgalactose -> UDP-D-galacto-1,4-furanose  (cytoplasm)
   Genes: glf

129. GDP-4-dehydro-6-deoxy-D-mannose epimerase (GDMANE), EC 5
   GDP-4-dehydro-6-deoxy-D-mannose -> GDP-4-oxo-L-fucose  (cytoplasm)
   Genes: fcl

130. GDP-4-oxo-L-fucose reductase (GOFUCR), EC 1.1.1.271
   Nicotinamide adenine dinucleotide phosphate - reduced + H+ + GDP-4-oxo-L-fucose -> GDP-L-fucose + Nicotinamide adenine dinucleotide phosphate  (cytoplasm)
   Genes: fcl

131. GDP-mannose mannosyl hydrolase (GDPMNH)
   H2O + GDP-D-mannose -> H+ + D-Mannose + GDP  (cytoplasm)
   Genes: gmm

132. GDP-mannose phyrophosphatase (GDPMNP), EC 3.6.1.-, 3.6.1.21
   H2O + GDP-D-mannose -> GMP + 2 H+ + D-Mannose 1-phosphate  (cytoplasm)
   Genes: nudK

133. mannose-1-phosphate guanylyltransferase (GDP) (MAN1PT2), EC 2.7.7.22
   H+ + D-Mannose 1-phosphate + GDP -> GDP-D-mannose + Phosphate  (cytoplasm)
   Genes: cpsB

134. GDP-D-mannose dehydratase (GMAND), EC 4.2.1.47
   GDP-D-mannose -> H2O + GDP-4-dehydro-6-deoxy-D-mannose  (cytoplasm)
   Genes: gmd